EX_glc__D_e10.0-EX_gthrd_e16.67Context_Model (extrevaro/e-merlin): Valine, leucine, and isoleucine metabolism
Organism: Escherichia coli str. K-12 substr. MG1655
15 reactions and 15 genes.
The model file names no subsystems; reactions are grouped by the subsystem or pathway that their identifiers have in BiGG, VMH, KEGG or MetaCyc, so a group may be only a fragment of its pathway.

reaction | equation | compartment | EC | gene rule | PMID
Dihydroxy-acid dehydratase (2,3-dihydroxy-3-methylbutanoate) | (R)-2,3-Dihydroxy-3-methylbutanoate -> 3-Methyl-2-oxobutanoate + H2O | cytosol | 4.2.1.9 | ilvD | -
2-isopropylmalate synthase | 3-Methyl-2-oxobutanoate + Acetyl-CoA + H2O -> 3-Carboxy-3-hydroxy-4-methylpentanoate + CoA + H+ | cytosol | 2.3.3.13 | leuA | -
2-isopropylmalate hydratase | 2-Isopropylmaleate + H2O <-> 3-Carboxy-3-hydroxy-4-methylpentanoate | cytosol | 4.2.1.33 | leuD and leuC | -
Valine-pyruvate aminotransferase | 3-Methyl-2-oxobutanoate + L-Alanine <-> Pyruvate + L-Valine | cytosol | 2.6.1.66 | avtA | -
2-aceto-2-hydroxybutanoate synthase | 2-Oxobutanoate + H+ + Pyruvate -> (S)-2-Aceto-2-hydroxybutanoate + CO2 | cytosol | 2.2.1.6 | (ilvI and ilvH) or (ilvN and ilvB) | -
Ketol-acid reductoisomerase (2-Acetolactate) | (S)-2-Aceto-2-hydroxybutanoate + H+ + NADPH <-> (R)-2,3-Dihydroxy-3-methylpentanoate + NADP+ | cytosol | 1.1.1.86 | ilvC | -
Dihydroxy-acid dehydratase (2,3-dihydroxy-3-methylpentanoate) | (R)-2,3-Dihydroxy-3-methylpentanoate -> (S)-3-Methyl-2-oxopentanoate + H2O | cytosol | 4.2.1.9 | ilvD | -
Isoleucine transaminase | 2-Oxoglutarate + L-Isoleucine <-> (S)-3-Methyl-2-oxopentanoate + L-Glutamate | cytosol | 2.6.1.42 | ilvE | -
Leucine transaminase (irreversible) | 4-Methyl-2-oxopentanoate + L-Glutamate -> 2-Oxoglutarate + L-Leucine | cytosol | 2.6.1.42, 2.6.1.6, 2.6.1.67 | ilvE or tyrB | -
Acetolactate synthase | H+ + 2 Pyruvate -> (S)-2-Acetolactate + CO2 | cytosol | 2.2.1.6 | (ilvI and ilvH) or (ilvN and ilvB) | -
Ketol-acid reductoisomerase (2,3-dihydroxy-3-methylbutanoate) | (R)-2,3-Dihydroxy-3-methylbutanoate + NADP+ <-> (S)-2-Acetolactate + H+ + NADPH | cytosol | 1.1.1.383, 1.1.1.86 | ilvC | -
3-isopropylmalate dehydrogenase | 3-Carboxy-2-hydroxy-4-methylpentanoate + NAD+ -> 3-Carboxy-4-methyl-2-oxopentanoate + H+ + NADH | cytosol | 1.1.1.85 | leuB | -
2-Oxo-4-methyl-3-carboxypentanoate decarboxylation | 3-Carboxy-4-methyl-2-oxopentanoate + H+ -> 4-Methyl-2-oxopentanoate + CO2 | cytosol | 1.1.1.85 | none (spontaneous) | -
3-isopropylmalate dehydratase | 3-Carboxy-2-hydroxy-4-methylpentanoate <-> 2-Isopropylmaleate + H2O | cytosol | 4.2.1.33 | leuD and leuC | -
L-threonine deaminase | L-Threonine -> 2-Oxobutanoate + Ammonium | cytosol | 4.3.1.19 | tdcB or ilvA | -